One subsystem of 1260.177 (emmamglass/Bacterial_Pathogens_GENRE_Database), a genome-scale metabolic model of Finegoldia magna: 14 reactions and 12 genes.
The model file names no subsystems; reactions are grouped by the subsystem or pathway that their identifiers have in BiGG, VMH, KEGG or MetaCyc, so a group may be only a fragment of its pathway.
Gene identifiers with a prefix, such as fma:FMG_1051, appear to be sequence matches in KEGG and can belong to other species.

- L-Glutamine + Chorismate ⇌ L-Glutamate + ADC in the cytosol. Aminodeoxychorismate Synthase (EC 2.6.1.85), encoded by fma:FMG_1051 or fma:FMG_1052.
- ATP + L-Glutamate + Tetrahydrofolate ⇌ THF-L-glutamate + ADP + Phosphate + H+ in the cytosol. Folylpolyglutamate synthase (EC 6.3.2.17), encoded by fma:FMG_1087.
- ATP + L-Glutamate ⇌ ADP + Phosphate + THF-L-glutamate in the cytosol. Tetrahydrofolyl-[Glu](n):L-glutamate gamma-ligase (ADP-forming) (EC 6.3.2.17), encoded by fma:FMG_1087.
- ATP + L-Glutamate + Dihydropteroate → ADP + Phosphate + H+ + Dihydrofolate in the cytosol. 7,8-dihydrofolate synthetase (EC 6.3.2.12, 6.3.2.17), encoded by fma:FMG_1087.
- ADC → Pyruvate + H+ + ABEE in the cytosol. Aminodeoxychorismate Lyase (EC 4.1.3.38), encoded by fma:FMG_1050.
- ABEE + 2-Amino-4-hydroxy-6-hydroxymethyl-7-8-dihydropteridinediphosphate → Dihydropteroate + PPi in the cytosol. (2-amino-4-hydroxy-7,8-dihydropteridin-6-yl)methyl-diphosphate:4-aminobenzoate 2-amino-4-hydroxydihydropteridine-6-methenyltransferase (EC 2.5.1.15), encoded by fma:FMG_0881.
- ABEE + 6-hydroxymethyl dihydropterin ⇌ H2O + Dihydropteroate in the cytosol. 2-Amino-4-hydroxy-6-hydroxymethyl-7,8-dihydropteridine:4- (EC 2.5.1.15), encoded by fma:FMG_0881.
- H2O + GTP → Formamidopyrimidine nucleoside triphosphate + H+ in the cytosol. Gtp 8,9-Hydrolase (EC 3.5.4.16), encoded by ped:ING2D1G_0962 or fma:FMG_0883.
- H2O + Formamidopyrimidine nucleoside triphosphate ⇌ 2,5-Diaminopyrimidine nucleoside triphosphate + Formate + H+ in the cytosol. Formamidopyrimidine Nucleoside Triphosphate Amidohydrolase (EC 3.5.4.16), encoded by ped:ING2D1G_0962 or fma:FMG_0883.
- 2,5-Diaminopyrimidine nucleoside triphosphate ⇌ 2,5-Diamino-6-(5'-triphosphoryl-3',4'-trihydroxy-2'-oxopentyl)- amino-4-oxopyrimidine in the cytosol. 2,5-Diaminopyrimidine Nucleoside Triphosphate Mutase (EC 3.5.4.16), encoded by ped:ING2D1G_0962 or fma:FMG_0883.
- 2,5-Diamino-6-(5'-triphosphoryl-3',4'-trihydroxy-2'-oxopentyl)- amino-4-oxopyrimidine → 7,8-Dihydroneopterin 3'-triphosphate + H2O in the cytosol. 2-Amino-4-Hydroxy-6-(Erythro-1,2,3-Trihydroxypropyl) Dihydropteridine Triphosphate Hydrolase (EC 3.5.4.16), encoded by ped:ING2D1G_0962 or fma:FMG_0883.
- H2O + GTP → 8-amino-2,12,12-trihydroxy-4,4a,5a,6,9,10,11,11a,12,12a-decahydro-[1,3,2]dioxaphosphinino[4',5':5,6]pyrano[3,2-g]pteridine 2-oxide + PPi + H+ in the cytosol. Molybdenum Cofactor Biosynthesis Protein 1 (EC 4.1.99.18), encoded by cbei:LF65_03645 or fma:FMG_1430 or tch:CHITON_0300 or gac:GACE_1676.
- Dihydroneopterin ⇌ Glycolaldehyde + 6-hydroxymethyl dihydropterin in the cytosol. Dihydroneopterin Aldolase (EC 4.1.2.25), encoded by fma:FMG_0880.
- 6-hydroxymethyl dihydropterin + ATP ⇌ 2-Amino-4-hydroxy-6-hydroxymethyl-7-8-dihydropteridinediphosphate + AMP + 2 H+ in the cytosol. 2-amino-4-hydroxy-6-hydroxymethyldihydropteridine diphosphokinase (EC 2.7.6.3), encoded by fma:FMG_0880.

Genes: fma:FMG_1051, fma:FMG_1052, ped:ING2D1G_0962, fma:FMG_0883, cbei:LF65_03645, fma:FMG_1430, tch:CHITON_0300, gac:GACE_1676, fma:FMG_0880, fma:FMG_0881, fma:FMG_1087, fma:FMG_1050

Subsystem: Folate biosynthesis